AGORA2 Streptococcus agalactiae str Gottschalk 992B: Aminosugar metabolism
Organism: Streptococcus agalactiae str Gottschalk 992B
18 reactions and 23 genes.

reaction | equation | compartment | EC | gene rule | PMID
AHEXASE3: Hexosaminidase | N,N-diacetylchitobiose + H2O <=> 2 N-acetyl-D-glucosamine | cytosol | 3.2.1.52 | SAG0214_RS112380 | -
ACGAMK: N-Acetylglucosamine Kinase | N-acetyl-D-glucosamine + ATP => N-acetyl-D-glucosamine 6-phosphate(2-) + ADP + H+ | cytosol | 2.7.1.59 | - | -
AGDC: N-Acetylglucosamine-6-Phosphate Deacetylase | N-acetyl-D-glucosamine 6-phosphate(2-) + H2O => Acetate + D-Glucosamine 6-phosphate | cytosol | 3.5.1.25 | nagA [WP_000170470.1] or SAG0214_RS113590 | -
G6PDA: Glucosamine-6-Phosphate Deaminase | D-Glucosamine 6-phosphate + H2O => D-Fructose 6-phosphate + Ammonium | cytosol | 3.5.99.6 | WP_001263956.1 or SAG0214_RS112840 | -
GF6PTA: Glutamine-Fructose-6-Phosphate Transaminase | D-Fructose 6-phosphate + L-glutamine => D-Glucosamine 6-phosphate + L-glutamate | cytosol | 2.6.1.16 | 1154890.3.1566.peg | -
AMANAPEr: N-acetylmannosamine 6-phosphate epimerase | N-acetyl-D-mannosamine 6-phosphate(2-) <=> N-acetyl-D-glucosamine 6-phosphate(2-) | cytosol | 5.1.3.9 | WP_001120330.1 or SAG0214_RS114735 | -
G4E: UDPglucosamine 4-epimerase | UDP-glucosamine <=> UDP-galactosamine | cytosol | - | SAG0214_RS117670 | -
UAGDP: UDP-N-Acetylglucosamine Diphosphorylase | N-Acetyl-D-glucosamine 1-phosphate + H+ + UTP => Diphosphate + UDP-N-acetyl-alpha-D-glucosamine(2-) | cytosol | 2.7.7.23 | 1154890.3.807_5_4.peg | -
UAG2E: UDP-N-acetylglucosamine 2-epimerase | UDP-N-acetyl-alpha-D-glucosamine(2-) <=> UDP-N-acetyl-D-mannosamine | cytosol | 5.1.3.14 | SAG0214_RS111920 or WP_000717639.1 | -
UACMAMAT: beta-1,4-N-acetylmannosaminyltransferase | UDP-N-acetyl-D-mannosamine + Undecaprenyl diphospho N-acetyl-glucosamine <=> N-Acetyl-beta-D-mannosaminyl-1,4-N-acetyl-D- glucosaminyldiphosphoundecaprenol + H+ + UDP | cytosol | 2.4.1.187 | - | -
UAG2EMA: UDP-N-acetyl-D-glucosamine 2-epimerase (Hydrolysis) | H2O + UDP-N-acetyl-alpha-D-glucosamine(2-) <=> N-acetyl-D-mannosamine + H+ + UDP | cytosol | 3.2.1.183, 5.1.3.14, 5.1.3.7 | WP_000717639.1 or SAG0214_RS111920 | -
ACNAMS: N-acetylneuraminate synthase | N-acetyl-D-mannosamine + H2O + Phosphoenolpyruvate => N-acetylneuraminate + phosphate | cytosol | 2.5.1.56, 4.1.3.19 | (WP_000262516.1 or SAG0214_RS111925) or WP_000578149.1 | -
ACNML: N-Acetylneuraminate lyase | N-acetylneuraminate => N-acetyl-D-mannosamine + Pyruvate | cytosol | 4.1.3.3 | (SAG0214_RS114765 or WP_000654092.1) or (SAG0214_RS114765 or WP_000654092.1) | -
AMANK: N-Acetyl-D-Mannosamine Kinase | N-acetyl-D-mannosamine + ATP => N-acetyl-D-mannosamine 6-phosphate(2-) + ADP + H+ | cytosol | 2.7.1.60 | SAG0214_RS114770 | -
ACNAM9PL: N-Acetylneuraminate 9-Phosphate Pyruvate-Lyase (Pyruvate-Phosphorylating) | N-acetyl-D-mannosamine 6-phosphate(2-) + H2O + Phosphoenolpyruvate => N-Acetylneuraminate 9-phosphate + phosphate | cytosol | 2.5.1.57 | WP_000578149.1 | -
CMPSAS: CMP Sialic Acid Synthase | N-acetylneuraminate + CTP => CMP-N-acetyl-beta-neuraminate(2-) + Diphosphate | cytosol | 2.7.7.43 | SAG0214_RS111910 | -
UAG4E: UDP-N-Acetylglucosamine 4-Epimerase | UDP-N-acetyl-alpha-D-glucosamine(2-) <=> UDP-N-acetyl-D-galactosamine(2-) | cytosol | 5.1.3.7 | SAG0214_RS117670 | -
UAGCVT_r: UDP-N-acetylglucosamine 1-carboxyvinyltransferase (EC 2.5.1.7) | Phosphoenolpyruvate + UDP-N-acetyl-alpha-D-glucosamine(2-) <=> phosphate + UDP-N-acetyl-3-O-(1-carboxyvinyl)-D-glucosamine | cytosol | 2.5.1.7 | SAG0214_RS113050 or murA [WP_000357877.1] or WP_001226242.1 or SAG0214_RS113165 | -

Genes: WP_000578149.1, WP_000262516.1, SAG0214_RS111925, SAG0214_RS114765, WP_000654092.1, nagA, SAG0214_RS113590, SAG0214_RS112380, WP_001120330.1, SAG0214_RS114735, SAG0214_RS114770, SAG0214_RS111910, SAG0214_RS117670, WP_001263956.1, SAG0214_RS112840, 1154890.3.1566.peg, SAG0214_RS111920, WP_000717639.1, SAG0214_RS113050, murA, WP_001226242.1, SAG0214_RS113165, 1154890.3.807_5_4.peg